# One carbon pool by folate - Listeria monocytogenes J1816 (serotype 4b)
KEGG pathway lmoj00670
Organism: Listeria monocytogenes J1816 (serotype 4b) (Prokaryotes > Bacteria > Bacilli > Listeria)
Genes are placed on KEGG's reference pathway by orthology. The organism may not use every step.
Class: Metabolism > Metabolism of cofactors and vitamins

C1-unit interconversion, prokaryotes (module M00140, partly present)
Step 1: Tetrahydrofolate <=> 5,10-Methylenetetrahydrofolate. Reaction R00945. No gene is listed for this step.
Step 2: 5,10-Methylenetetrahydrofolate <=> 5,10-Methenyltetrahydrofolate. 5,10-Methylenetetrahydrofolate + NADP+ <=> 5,10-Methenyltetrahydrofolate + NADPH (R01220, EC 1.5.1.5). Catalysed by methylenetetrahydrofolate dehydrogenase (NADP+) / methenyltetrahydrofolate cyclohydrolase: LM220_13715.
Step 3: 5,10-Methenyltetrahydrofolate <=> 10-Formyltetrahydrofolate. 5,10-Methenyltetrahydrofolate + H2O <=> 10-Formyltetrahydrofolate + H+ (R01655, EC 3.5.4.9). Catalysed by methylenetetrahydrofolate dehydrogenase (NADP+) / methenyltetrahydrofolate cyclohydrolase: LM220_13715.
Step 4: 10-Formyltetrahydrofolate <=> Tetrahydrofolate. Tetrahydrofolate + Formate + ATP <=> ADP + Orthophosphate + 10-Formyltetrahydrofolate (R00943, EC 6.3.4.3). Catalysed by formate--tetrahydrofolate ligase: LM220_09430.

Further reactions
  L-Methionine => S-Adenosyl-L-methionine. Orthophosphate + Diphosphate + S-Adenosyl-L-methionine <=> ATP + L-Methionine + H2O (R00177, EC 2.5.1.6). Catalysed by S-adenosylmethionine synthetase: LM220_15830.
  5-Methyltetrahydrofolate <=> Tetrahydrofolate. 5-Methyltetrahydrofolate + L-Homocysteine <=> Tetrahydrofolate + L-Methionine (R00946, EC 2.1.1.13). Catalysed by methionine synthase / methylenetetrahydrofolate reductase (NADH): LM220_15915.
  Tetrahydrofolate <=> 5,10-Methylenetetrahydrofolate. [Protein]-S8-aminomethyldihydrolipoyllysine + Tetrahydrofolate <=> Dihydrolipoylprotein + 5,10-Methylenetetrahydrofolate + Ammonia (R04125, EC 2.1.2.10). Catalysed by glycine cleavage system T protein (aminomethyltransferase): LM220_19395.
  5,10-Methylenetetrahydrofolate <=> Dihydrofolate. dUMP + 5,10-Methylenetetrahydrofolate <=> Dihydrofolate + dTMP (R02101, EC 2.1.1.45). Catalysed by thymidylate synthase: LM220_09420.
  Dihydrofolate <=> Tetrahydrofolate. Tetrahydrofolate + NAD+ <=> Dihydrofolate + NADH + H+ (R00936, EC 1.5.1.3). Catalysed by dihydrofolate reductase: LM220_09415.
  Dihydrofolate <=> Tetrahydrofolate. Tetrahydrofolate + NADP+ <=> Dihydrofolate + NADPH + H+ (R00939, EC 1.5.1.3). Catalysed by dihydrofolate reductase: LM220_09415.
  5,10-Methylenetetrahydrofolate => 5-Methyltetrahydrofolate. 5-Methyltetrahydrofolate + NAD+ <=> 5,10-Methylenetetrahydrofolate + NADH + H+ (R07168, EC 1.5.1.54). Catalysed by methionine synthase / methylenetetrahydrofolate reductase (NADH): LM220_15915.
  5,10-Methenyltetrahydrofolate => Folinic acid. Folinic acid <=> 5,10-Methenyltetrahydrofolate + H2O (R02300, EC 2.1.2.10). Catalysed by glycine cleavage system T protein (aminomethyltransferase): LM220_19395.
  Folinic acid => 5,10-Methenyltetrahydrofolate. ATP + Folinic acid + H+ <=> ADP + Orthophosphate + 5,10-Methenyltetrahydrofolate (R02301, EC 6.3.3.2). Catalysed by 5-formyltetrahydrofolate cyclo-ligase: LM220_13565.
  5,10-Methenyltetrahydrofolate => Tetrahydrofolate. 5'-Phosphoribosylglycinamide + 5,10-Methenyltetrahydrofolate + H2O <=> 5'-Phosphoribosyl-N-formylglycinamide + Tetrahydrofolate (R04326, EC 2.1.2.2). Catalysed by phosphoribosylglycinamide formyltransferase 1: LM220_10638.
  10-Formyltetrahydrofolate <=> Tetrahydrofolate. 10-Formyltetrahydrofolate + 5'-Phosphoribosylglycinamide <=> Tetrahydrofolate + 5'-Phosphoribosyl-N-formylglycinamide (R04325, EC 2.1.2.2). Catalysed by phosphoribosylglycinamide formyltransferase 1: LM220_10638.
  10-Formyltetrahydrofolate <=> Tetrahydrofolate. 10-Formyltetrahydrofolate + 1-(5'-Phosphoribosyl)-5-amino-4-imidazolecarboxamide <=> Tetrahydrofolate + 1-(5'-Phosphoribosyl)-5-formamido-4-imidazolecarboxamide (R04560, EC 2.1.2.3). Catalysed by phosphoribosylaminoimidazolecarboxamide formyltransferase / IMP cyclohydrolase: purH (LM220_20040).
  Folate => Tetrahydrofolate. Tetrahydrofolate + 2 NAD+ <=> Folate + 2 NADH + 2 H+ (R00937, EC 1.5.1.3). Catalysed by dihydrofolate reductase: LM220_09415.
  Folate => Tetrahydrofolate. Tetrahydrofolate + 2 NADP+ <=> Folate + 2 NADPH + 2 H+ (R00940, EC 1.5.1.3). Catalysed by dihydrofolate reductase: LM220_09415.
  Folate <=> Dihydrofolate. Dihydrofolate + NAD+ <=> Folate + NADH + H+ (R02235, EC 1.5.1.3). Catalysed by dihydrofolate reductase: LM220_09415.
  Folate <=> Dihydrofolate. Dihydrofolate + NADP+ <=> Folate + NADPH + H+ (R02236, EC 1.5.1.3). Catalysed by dihydrofolate reductase: LM220_09415.

Other genes on the map
  LM220_19400: glycine dehydrogenase [K00282; EC 1.4.4.2]
  LM220_13655: glycine dehydrogenase [K00283; EC 1.4.4.2]
  LM220_05987: dihydrolipoamide dehydrogenase [K00382; EC 1.8.1.4]
  LM220_19430: dihydrolipoamide dehydrogenase [K00382; EC 1.8.1.4]
  LM220_09965: glycine cleavage system protein H [K02437]

Modules complete in this genome
  Tetrahydrofolate biosynthesis, GTP => THF (M00126)
  Glycine cleavage system (M00621)
